Reactions with no subsystem in an organism or community that the file does not name (part 94 of 453)
Subsystem of ATLASmodel_new (apachecolab/GEM-Generation-Pipeline), a genome-scale metabolic model of an organism or community that the file does not name. It holds 133845 reactions.

20312. R18519
   2 NADPH + Oxygen + H+ + Cholesteryl linoleate <=> H2O + 2 NADP+|NADP|Nicotinamideadenine dinucleotide phosphate|beta-Nicotinamideadenine dinucleotide phosphate|TPN|Triphosphopyridinenucleotide| + Cholesterol + Linoleate

20313. R9598
   Oxygen + Linoleate <=> Hydrogen peroxide|H2O2|Oxydol| + (9Z,12Z,15Z)-Octadecatrienoic acid

20314. R9407
   Oxygen + 11beta,16alpha,17alpha,21-Tetrahydroxy-9alpha-fluoropregn-4-ene-3,20-dione 16,17-acetonide <=> Hydrogen peroxide|H2O2|Oxydol| + Triamcinolone acetonide

20315. R9413
   Oxygen + 2,3-Dinor-8-iso prostaglandin F1alpha <=> Hydrogen peroxide|H2O2|Oxydol| + 2,3-Dinor-8-iso prostaglandin F2alpha

20316. R21431
   NADH|DPNH|Reducednicotinamide adenine dinucleotide| + Oxygen + H+ + 2,3-Dinor-8-iso prostaglandin F1alpha <=> 2 H2O + NAD+|NAD|Nicotinamideadenine dinucleotide|DPN|Diphosphopyridinenucleotide|Nadide| + 2,3-Dinor-8-iso prostaglandin F2alpha

20317. R15191
   NADH|DPNH|Reducednicotinamide adenine dinucleotide| + Oxygen + H+ + Acetylcaranine <=> H2O + NAD+|NAD|Nicotinamideadenine dinucleotide|DPN|Diphosphopyridinenucleotide|Nadide| + 1-O-Acetyllycorine

20318. R15192
   NADH|DPNH|Reducednicotinamide adenine dinucleotide| + Oxygen + H+ + Caranine <=> H2O + NAD+|NAD|Nicotinamideadenine dinucleotide|DPN|Diphosphopyridinenucleotide|Nadide| + Lycorine

20319. R15193
   NADH|DPNH|Reducednicotinamide adenine dinucleotide| + Oxygen + H+ + Crinamine <=> H2O + NAD+|NAD|Nicotinamideadenine dinucleotide|DPN|Diphosphopyridinenucleotide|Nadide| + Haemanthidine

20320. R15194
   NADH|DPNH|Reducednicotinamide adenine dinucleotide| + Oxygen + H+ + Galanthamine <=> H2O + NAD+|NAD|Nicotinamideadenine dinucleotide|DPN|Diphosphopyridinenucleotide|Nadide| + 11alpha-Hydroxygalanthamine

20321. R15195
   NADH|DPNH|Reducednicotinamide adenine dinucleotide| + Oxygen + H+ + Lycoricidine <=> H2O + NAD+|NAD|Nicotinamideadenine dinucleotide|DPN|Diphosphopyridinenucleotide|Nadide| + Narciclasine

20322. R15196
   NADH|DPNH|Reducednicotinamide adenine dinucleotide| + Oxygen + H+ + Indicaxanthin <=> H2O + NAD+|NAD|Nicotinamideadenine dinucleotide|DPN|Diphosphopyridinenucleotide|Nadide| + Portulacaxanthin I

20323. R15197
   NADH|DPNH|Reducednicotinamide adenine dinucleotide| + Oxygen + H+ + Miraxanthin-III <=> H2O + NAD+|NAD|Nicotinamideadenine dinucleotide|DPN|Diphosphopyridinenucleotide|Nadide| + Miraxanthin-V

20324. R15198
   NADH|DPNH|Reducednicotinamide adenine dinucleotide| + Oxygen + H+ + Tuliposide A <=> H2O + NAD+|NAD|Nicotinamideadenine dinucleotide|DPN|Diphosphopyridinenucleotide|Nadide| + Tuliposide B

20325. R15199
   NADH|DPNH|Reducednicotinamide adenine dinucleotide| + Oxygen + H+ + Portulacaxanthin II <=> H2O + NAD+|NAD|Nicotinamideadenine dinucleotide|DPN|Diphosphopyridinenucleotide|Nadide| + Dopaxanthin

20326. R15200
   NADH|DPNH|Reducednicotinamide adenine dinucleotide| + Oxygen + H+ + Apigeninidin <=> H2O + NAD+|NAD|Nicotinamideadenine dinucleotide|DPN|Diphosphopyridinenucleotide|Nadide| + Pelargonidin

20327. R15201
   NADH|DPNH|Reducednicotinamide adenine dinucleotide| + Oxygen + H+ + Apigeninidin <=> H2O + NAD+|NAD|Nicotinamideadenine dinucleotide|DPN|Diphosphopyridinenucleotide|Nadide| + Luteolinidin

20328. R15202
   NADH|DPNH|Reducednicotinamide adenine dinucleotide| + Oxygen + H+ + Aurantinidin <=> H2O + NAD+|NAD|Nicotinamideadenine dinucleotide|DPN|Diphosphopyridinenucleotide|Nadide| + 6-Hydroxycyanidin

20329. R15203
   NADH|DPNH|Reducednicotinamide adenine dinucleotide| + Oxygen + H+ + Aureusidin <=> H2O + NAD+|NAD|Nicotinamideadenine dinucleotide|DPN|Diphosphopyridinenucleotide|Nadide| + Bracteatin

20330. R15205
   NADH|DPNH|Reducednicotinamide adenine dinucleotide| + Oxygen + H+ + Butein <=> H2O + NAD+|NAD|Nicotinamideadenine dinucleotide|DPN|Diphosphopyridinenucleotide|Nadide| + Okanin

20331. R15207
   NADH|DPNH|Reducednicotinamide adenine dinucleotide| + Oxygen + H+ + Zeinoxanthin <=> H2O + NAD+|NAD|Nicotinamideadenine dinucleotide|DPN|Diphosphopyridinenucleotide|Nadide| + Lutein

20332. R15211
   NADH|DPNH|Reducednicotinamide adenine dinucleotide| + Oxygen + H+ + Silandrin <=> H2O + NAD+|NAD|Nicotinamideadenine dinucleotide|DPN|Diphosphopyridinenucleotide|Nadide| + Isosilybin

20333. R13070
   NADPH + Oxygen + H+ + Silandrin <=> H2O + NADP+|NADP|Nicotinamideadenine dinucleotide phosphate|beta-Nicotinamideadenine dinucleotide phosphate|TPN|Triphosphopyridinenucleotide| + Isosilybin

20334. R19915
   Oxygen + 2 H+ + Silandrin <=> H2O + Isosilybin

20335. R21733
   NADH|DPNH|Reducednicotinamide adenine dinucleotide| + H+ + Isosilybin <=> H2O + NAD+|NAD|Nicotinamideadenine dinucleotide|DPN|Diphosphopyridinenucleotide|Nadide| + Silandrin

20336. R15212
   NADH|DPNH|Reducednicotinamide adenine dinucleotide| + Oxygen + H+ + Chrysanthemin <=> H2O + NAD+|NAD|Nicotinamideadenine dinucleotide|DPN|Diphosphopyridinenucleotide|Nadide| + Delphinidin 3-O-glucoside

20337. R15214
   NADH|DPNH|Reducednicotinamide adenine dinucleotide| + Oxygen + H+ + beta-Amyrin <=> H2O + NAD+|NAD|Nicotinamideadenine dinucleotide|DPN|Diphosphopyridinenucleotide|Nadide| + Sophoradiol

20338. R13073
   NADPH + Oxygen + H+ + beta-Amyrin <=> H2O + NADP+|NADP|Nicotinamideadenine dinucleotide phosphate|beta-Nicotinamideadenine dinucleotide phosphate|TPN|Triphosphopyridinenucleotide| + Sophoradiol

20339. R13909
   NADPH + Oxygen + H+ + Sophoradiol <=> H2O + NADP+|NADP|Nicotinamideadenine dinucleotide phosphate|beta-Nicotinamideadenine dinucleotide phosphate|TPN|Triphosphopyridinenucleotide| + Soyasapogenol B

20340. R6335
   NADPH + H+ + Helenalin <=> NADP+|NADP|Nicotinamideadenine dinucleotide phosphate|beta-Nicotinamideadenine dinucleotide phosphate|TPN|Triphosphopyridinenucleotide| + Plenolin

20341. R6336
   NADPH + H+ + Conchosin B <=> NADP+|NADP|Nicotinamideadenine dinucleotide phosphate|beta-Nicotinamideadenine dinucleotide phosphate|TPN|Triphosphopyridinenucleotide| + Tetraneurin A

20342. R6337
   NADPH + H+ + Xanthatin <=> NADP+|NADP|Nicotinamideadenine dinucleotide phosphate|beta-Nicotinamideadenine dinucleotide phosphate|TPN|Triphosphopyridinenucleotide| + Tomentosin

20343. R6338
   NADP+|NADP|Nicotinamideadenine dinucleotide phosphate|beta-Nicotinamideadenine dinucleotide phosphate|TPN|Triphosphopyridinenucleotide| + Vernomygdin <=> NADPH + H+ + Vernolide

20344. R13170
   NADPH + Oxygen + H+ + Vernolide <=> H2O + NADP+|NADP|Nicotinamideadenine dinucleotide phosphate|beta-Nicotinamideadenine dinucleotide phosphate|TPN|Triphosphopyridinenucleotide| + Hydroxyvernolide

20345. R6339
   NADP+|NADP|Nicotinamideadenine dinucleotide phosphate|beta-Nicotinamideadenine dinucleotide phosphate|TPN|Triphosphopyridinenucleotide| + Viguiestenin <=> NADPH + H+ + Erioflorin acetate

20346. R6340
   NADPH + H+ + Isoliquiritigenin <=> NADP+|NADP|Nicotinamideadenine dinucleotide phosphate|beta-Nicotinamideadenine dinucleotide phosphate|TPN|Triphosphopyridinenucleotide| + Davidigenin

20347. R6341
   NADPH + H+ + Dehydrongaione <=> NADP+|NADP|Nicotinamideadenine dinucleotide phosphate|beta-Nicotinamideadenine dinucleotide phosphate|TPN|Triphosphopyridinenucleotide| + Ipomeamarone

20348. R6342
   NADPH + H+ + Dehydrojuvabione <=> NADP+|NADP|Nicotinamideadenine dinucleotide phosphate|beta-Nicotinamideadenine dinucleotide phosphate|TPN|Triphosphopyridinenucleotide| + Juvabione

20349. R6343
   NADP+|NADP|Nicotinamideadenine dinucleotide phosphate|beta-Nicotinamideadenine dinucleotide phosphate|TPN|Triphosphopyridinenucleotide| + Zingiberene <=> NADPH + H+ + alpha-Curcumene

20350. R6568
   NADP+|NADP|Nicotinamideadenine dinucleotide phosphate|beta-Nicotinamideadenine dinucleotide phosphate|TPN|Triphosphopyridinenucleotide| + gamma-Curcumene <=> NADPH + H+ + alpha-Curcumene

20351. R9565
   Oxygen + gamma-Curcumene <=> Hydrogen peroxide|H2O2|Oxydol| + alpha-Curcumene

20352. R9414
   Oxygen + 9(S)-HPODE <=> Hydrogen peroxide|H2O2|Oxydol| + 9(S)-HPOT

20353. R21432
   NADH|DPNH|Reducednicotinamide adenine dinucleotide| + Oxygen + H+ + 9(S)-HPODE <=> 2 H2O + NAD+|NAD|Nicotinamideadenine dinucleotide|DPN|Diphosphopyridinenucleotide|Nadide| + 9(S)-HPOT

20354. R15215
   NADH|DPNH|Reducednicotinamide adenine dinucleotide| + Oxygen + H+ + beta-Amyrin <=> H2O + NAD+|NAD|Nicotinamideadenine dinucleotide|DPN|Diphosphopyridinenucleotide|Nadide| + Erythrodiol

20355. R13074
   NADPH + Oxygen + H+ + beta-Amyrin <=> H2O + NADP+|NADP|Nicotinamideadenine dinucleotide phosphate|beta-Nicotinamideadenine dinucleotide phosphate|TPN|Triphosphopyridinenucleotide| + Erythrodiol

20356. R22144
   NADH|DPNH|Reducednicotinamide adenine dinucleotide| + H+ + Erythrodiol <=> H2O + NAD+|NAD|Nicotinamideadenine dinucleotide|DPN|Diphosphopyridinenucleotide|Nadide| + beta-Amyrin

20357. R15216
   NADH|DPNH|Reducednicotinamide adenine dinucleotide| + Oxygen + H+ + beta-Amyrin <=> H2O + NAD+|NAD|Nicotinamideadenine dinucleotide|DPN|Diphosphopyridinenucleotide|Nadide| + 24-Hydroxy-beta-amyrin

20358. R9557
   Oxygen + 24-Hydroxy-beta-amyrin <=> Hydrogen peroxide|H2O2|Oxydol| + Soyasapogenol C

20359. R132448
   Soyasapogenol B <=> H2O + Soyasapogenol C

20360. R132846
   Soyasapogenol A <=> Hydrogen peroxide|H2O2|Oxydol| + Soyasapogenol C

20361. R9436
   Oxygen + 3beta-Fluoro-5alpha-androstan-17beta-ol <=> Hydrogen peroxide|H2O2|Oxydol| + 3beta-Fluoroandrost-5-en-17beta-ol

20362. R131120
   H2O + 3beta-Fluoroandrost-5-en-17beta-ol <=> Fluoride + Androstenediol

20363. R16464
   NADH|DPNH|Reducednicotinamide adenine dinucleotide| + Oxygen + H+ + Androstenediol <=> H2O + NAD+|NAD|Nicotinamideadenine dinucleotide|DPN|Diphosphopyridinenucleotide|Nadide| + Androst-5-ene-3beta,17beta,19-triol

20364. R22091
   NADH|DPNH|Reducednicotinamide adenine dinucleotide| + H+ + Androst-5-ene-3beta,17beta,19-triol <=> H2O + NAD+|NAD|Nicotinamideadenine dinucleotide|DPN|Diphosphopyridinenucleotide|Nadide| + Androstenediol

20365. R15217
   NADH|DPNH|Reducednicotinamide adenine dinucleotide| + Oxygen + H+ + Betulinic acid <=> H2O + NAD+|NAD|Nicotinamideadenine dinucleotide|DPN|Diphosphopyridinenucleotide|Nadide| + Alphitolic acid

20366. R13076
   NADPH + Oxygen + H+ + Betulinic acid <=> H2O + NADP+|NADP|Nicotinamideadenine dinucleotide phosphate|beta-Nicotinamideadenine dinucleotide phosphate|TPN|Triphosphopyridinenucleotide| + Alphitolic acid

20367. R19918
   Oxygen + 2 H+ + Betulinic acid <=> H2O + Alphitolic acid

20368. R6344
   NADPH + H+ + 8-(3,3-Dimethylallyl)chrysin <=> NADP+|NADP|Nicotinamideadenine dinucleotide phosphate|beta-Nicotinamideadenine dinucleotide phosphate|TPN|Triphosphopyridinenucleotide| + Glabranin

20369. R6345
   NADPH + H+ + Glepidotin A <=> NADP+|NADP|Nicotinamideadenine dinucleotide phosphate|beta-Nicotinamideadenine dinucleotide phosphate|TPN|Triphosphopyridinenucleotide| + Glepidotin B

20370. R6346
   NADPH + H+ + Diosmin <=> NADP+|NADP|Nicotinamideadenine dinucleotide phosphate|beta-Nicotinamideadenine dinucleotide phosphate|TPN|Triphosphopyridinenucleotide| + Hesperidin

20371. R6347
   NADPH + H+ + Chrysoeriol <=> NADP+|NADP|Nicotinamideadenine dinucleotide phosphate|beta-Nicotinamideadenine dinucleotide phosphate|TPN|Triphosphopyridinenucleotide| + Homoeriodictyol

20372. R6348
   NADPH + H+ + 7,4'-Dihydroxyflavone <=> NADP+|NADP|Nicotinamideadenine dinucleotide phosphate|beta-Nicotinamideadenine dinucleotide phosphate|TPN|Triphosphopyridinenucleotide| + Liquiritigenin

20373. R6349
   NADPH + H+ + Patuletin <=> NADP+|NADP|Nicotinamideadenine dinucleotide phosphate|beta-Nicotinamideadenine dinucleotide phosphate|TPN|Triphosphopyridinenucleotide| + 6-Methoxytaxifolin

20374. R6354
   NADPH + H+ + Cyclohexa-1,5-diene-1-carbonyl-CoA <=> NADP+|NADP|Nicotinamideadenine dinucleotide phosphate|beta-Nicotinamideadenine dinucleotide phosphate|TPN|Triphosphopyridinenucleotide| + Cyclohex-1-ene-1-carboxyl-CoA

20375. R6356
   NADPH + H+ + 6-Oxocyclohex-1-ene-1-carbonyl-CoA <=> NADP+|NADP|Nicotinamideadenine dinucleotide phosphate|beta-Nicotinamideadenine dinucleotide phosphate|TPN|Triphosphopyridinenucleotide| + 2-Ketocyclohexane-1-carboxyl-CoA

20376. R6357
   NADPH + H+ + E-Phenylitaconyl-CoA <=> NADP+|NADP|Nicotinamideadenine dinucleotide phosphate|beta-Nicotinamideadenine dinucleotide phosphate|TPN|Triphosphopyridinenucleotide| + Benzylsuccinyl-CoA

20377. R6358
   NADPH + H+ + 1-Cyclohexenecarboxylic acid <=> NADP+|NADP|Nicotinamideadenine dinucleotide phosphate|beta-Nicotinamideadenine dinucleotide phosphate|TPN|Triphosphopyridinenucleotide| + Cyclohexane-1-carboxylate

20378. R6359
   NADPH + H+ + Cyclohex-1-ene-1-carboxyl-CoA <=> NADP+|NADP|Nicotinamideadenine dinucleotide phosphate|beta-Nicotinamideadenine dinucleotide phosphate|TPN|Triphosphopyridinenucleotide| + Cyclohexane-1-carboxyl-CoA

20379. R6360
   NADPH + H+ + Galangin <=> NADP+|NADP|Nicotinamideadenine dinucleotide phosphate|beta-Nicotinamideadenine dinucleotide phosphate|TPN|Triphosphopyridinenucleotide| + Pinobanksin

20380. R6361
   NADPH + H+ + Chrysin <=> NADP+|NADP|Nicotinamideadenine dinucleotide phosphate|beta-Nicotinamideadenine dinucleotide phosphate|TPN|Triphosphopyridinenucleotide| + Pinocembrin

20381. R6362
   NADPH + H+ + Genkwanin <=> NADP+|NADP|Nicotinamideadenine dinucleotide phosphate|beta-Nicotinamideadenine dinucleotide phosphate|TPN|Triphosphopyridinenucleotide| + Sakuranetin

20382. R6364
   NADP+|NADP|Nicotinamideadenine dinucleotide phosphate|beta-Nicotinamideadenine dinucleotide phosphate|TPN|Triphosphopyridinenucleotide| + (R)-(-)-alpha-Phellandrene <=> NADPH + H+ + p-Cymene

20383. R6368
   NADP+|NADP|Nicotinamideadenine dinucleotide phosphate|beta-Nicotinamideadenine dinucleotide phosphate|TPN|Triphosphopyridinenucleotide| + alpha-Terpinene <=> NADPH + H+ + p-Cymene

20384. R12902
   NADPH + Oxygen + H+ + p-Cymene <=> H2O + NADP+|NADP|Nicotinamideadenine dinucleotide phosphate|beta-Nicotinamideadenine dinucleotide phosphate|TPN|Triphosphopyridinenucleotide| + Thymol

20385. R6366
   NADP+|NADP|Nicotinamideadenine dinucleotide phosphate|beta-Nicotinamideadenine dinucleotide phosphate|TPN|Triphosphopyridinenucleotide| + alpha-Obscurine <=> NADPH + H+ + beta-Obscurine

20386. R6367
   NADPH + H+ + Piperitenone <=> NADP+|NADP|Nicotinamideadenine dinucleotide phosphate|beta-Nicotinamideadenine dinucleotide phosphate|TPN|Triphosphopyridinenucleotide| + Pulegone

20387. R6369
   NADPH + H+ + (+)-Sabinone <=> NADP+|NADP|Nicotinamideadenine dinucleotide phosphate|beta-Nicotinamideadenine dinucleotide phosphate|TPN|Triphosphopyridinenucleotide| + Thujone

20388. R6370
   NADPH + H+ + Methysticin <=> NADP+|NADP|Nicotinamideadenine dinucleotide phosphate|beta-Nicotinamideadenine dinucleotide phosphate|TPN|Triphosphopyridinenucleotide| + Dihydromethysticin

20389. R6371
   NADP+|NADP|Nicotinamideadenine dinucleotide phosphate|beta-Nicotinamideadenine dinucleotide phosphate|TPN|Triphosphopyridinenucleotide| + Kawain <=> NADPH + H+ + 5,6-Dehydrokawain

20390. R6373
   NADPH + H+ + 2'-Hydroxygenistein <=> NADP+|NADP|Nicotinamideadenine dinucleotide phosphate|beta-Nicotinamideadenine dinucleotide phosphate|TPN|Triphosphopyridinenucleotide| + (+-)-Dalbergioidin

20391. R6374
   NADPH + H+ + 2'-Hydroxybiochanin A <=> NADP+|NADP|Nicotinamideadenine dinucleotide phosphate|beta-Nicotinamideadenine dinucleotide phosphate|TPN|Triphosphopyridinenucleotide| + Ferreirin

20392. R6377
   NADPH + H+ + [6]-Shogaol <=> NADP+|NADP|Nicotinamideadenine dinucleotide phosphate|beta-Nicotinamideadenine dinucleotide phosphate|TPN|Triphosphopyridinenucleotide| + 6-Paradol

20393. R6378
   NADPH + H+ + Savinin <=> NADP+|NADP|Nicotinamideadenine dinucleotide phosphate|beta-Nicotinamideadenine dinucleotide phosphate|TPN|Triphosphopyridinenucleotide| + Hinokinin

20394. R6379
   NADP+|NADP|Nicotinamideadenine dinucleotide phosphate|beta-Nicotinamideadenine dinucleotide phosphate|TPN|Triphosphopyridinenucleotide| + 5,6-Dehydrolupanine <=> NADPH + H+ + Anagyrine

20395. R13355
   NADPH + Oxygen + H+ + Anagyrine <=> H2O + NADP+|NADP|Nicotinamideadenine dinucleotide phosphate|beta-Nicotinamideadenine dinucleotide phosphate|TPN|Triphosphopyridinenucleotide| + Baptifoline

20396. R6381
   NADP+|NADP|Nicotinamideadenine dinucleotide phosphate|beta-Nicotinamideadenine dinucleotide phosphate|TPN|Triphosphopyridinenucleotide| + Bacteriochlorophyll a <=> NADPH + H+ + Bacteriochlorophyll b

20397. R47285
   Phytyl diphosphate + Bacteriochlorophyllide b <=> Diphosphate + Bacteriochlorophyll b

20398. R127111
   H2O + Bacteriochlorophyll b <=> Phytol + Bacteriochlorophyllide b

20399. R63134
   NADP+|NADP|Nicotinamideadenine dinucleotide phosphate|beta-Nicotinamideadenine dinucleotide phosphate|TPN|Triphosphopyridinenucleotide| + Phytol <=> NAD+|NAD|Nicotinamideadenine dinucleotide|DPN|Diphosphopyridinenucleotide|Nadide| + Phytyl phosphate

20400. R61000
   UTP + Phytyl phosphate <=> UDP + Phytyl diphosphate

20401. R47283
   Phytyl diphosphate + Pheophorbide a <=> Diphosphate + Pheophytin a

20402. R126955
   H2O + Pheophytin a <=> Phytol + Pheophorbide a

20403. R63269
   ADP + Phytol <=> Adenosine + Phytyl diphosphate

20404. R19903
   Oxygen + 2 H+ + Cordycepin <=> H2O + Adenosine

20405. R20408
   Oxygen + 2 H+ + Deoxyadenosine <=> H2O + Adenosine

20406. R21663
   H2O + Thioredoxin disulfide|Oxidizedthioredoxin|Thioredoxinsulfide| + Deoxyadenosine <=> Adenosine

20407. R21699
   Adenosine + Thioredoxin <=> H2O + Thioredoxin disulfide|Oxidizedthioredoxin|Thioredoxinsulfide| + Cordycepin

20408. R21651
   H2O + Thioredoxin disulfide|Oxidizedthioredoxin|Thioredoxinsulfide| + dITP <=> ITP

20409. R10249
   NADPH + GTP + H+ <=> NADP+|NADP|Nicotinamideadenine dinucleotide phosphate|beta-Nicotinamideadenine dinucleotide phosphate|TPN|Triphosphopyridinenucleotide| + Ammonia + ITP

20410. R6385
   NADP+|NADP|Nicotinamideadenine dinucleotide phosphate|beta-Nicotinamideadenine dinucleotide phosphate|TPN|Triphosphopyridinenucleotide| + Cobalt-dihydro-precorrin 6 <=> NADPH + H+ + Cobalt-precorrin 6

20411. R6388
   NADPH + H+ + Biliverdin <=> NADP+|NADP|Nicotinamideadenine dinucleotide phosphate|beta-Nicotinamideadenine dinucleotide phosphate|TPN|Triphosphopyridinenucleotide| + 15,16-Dihydrobiliverdin

20412. R6401
   NADP+|NADP|Nicotinamideadenine dinucleotide phosphate|beta-Nicotinamideadenine dinucleotide phosphate|TPN|Triphosphopyridinenucleotide| + Dihydro-alpha-ergocryptine mesylate <=> NADPH + H+ + alpha-Ergocryptine + Methanesulfonic acid

20413. R6402
   NADP+|NADP|Nicotinamideadenine dinucleotide phosphate|beta-Nicotinamideadenine dinucleotide phosphate|TPN|Triphosphopyridinenucleotide| + Dihydroergocristine mesylate <=> NADPH + H+ + Ergocristine + Methanesulfonic acid

20414. R6404
   NADP+|NADP|Nicotinamideadenine dinucleotide phosphate|beta-Nicotinamideadenine dinucleotide phosphate|TPN|Triphosphopyridinenucleotide| + 9,10-Dihydroergocornine methanesulfonate <=> NADPH + H+ + Ergocornine + Methanesulfonic acid

20415. R14742
   H2O + NADP+|NADP|Nicotinamideadenine dinucleotide phosphate|beta-Nicotinamideadenine dinucleotide phosphate|TPN|Triphosphopyridinenucleotide| + Hycanthone mesylate <=> NADPH + Oxygen + H+ + Methanesulfonic acid + Lucanthone

20416. R16880
   H2O + NAD+|NAD|Nicotinamideadenine dinucleotide|DPN|Diphosphopyridinenucleotide|Nadide| + Hycanthone mesylate <=> NADH|DPNH|Reducednicotinamide adenine dinucleotide| + Oxygen + H+ + Methanesulfonic acid + Lucanthone

20417. R15218
   NADH|DPNH|Reducednicotinamide adenine dinucleotide| + Oxygen + H+ + Dammarenediol-I <=> H2O + NAD+|NAD|Nicotinamideadenine dinucleotide|DPN|Diphosphopyridinenucleotide|Nadide| + Protopanaxadiol

20418. R13077
   NADPH + Oxygen + H+ + Dammarenediol-I <=> H2O + NADP+|NADP|Nicotinamideadenine dinucleotide phosphate|beta-Nicotinamideadenine dinucleotide phosphate|TPN|Triphosphopyridinenucleotide| + Protopanaxadiol

20419. R13978
   NADPH + Oxygen + H+ + Protopanaxadiol <=> H2O + NADP+|NADP|Nicotinamideadenine dinucleotide phosphate|beta-Nicotinamideadenine dinucleotide phosphate|TPN|Triphosphopyridinenucleotide| + Protopanaxatriol

20420. R16210
   NADH|DPNH|Reducednicotinamide adenine dinucleotide| + Oxygen + H+ + Protopanaxadiol <=> H2O + NAD+|NAD|Nicotinamideadenine dinucleotide|DPN|Diphosphopyridinenucleotide|Nadide| + Protopanaxatriol

20421. R20297
   Oxygen + 2 H+ + Protopanaxadiol <=> H2O + Protopanaxatriol

20422. R42379
   UDP-glucose + Protopanaxatriol <=> UDP + Ginsenoside F1

20423. R42387
   UDP-glucose + Ginsenoside F1 <=> UDP + Ginsenoside Rg1

20424. R43081
   ADP-glucose + Ginsenoside F1 <=> ADP + Ginsenoside Rg1

20425. R43325
   UDP-D-xylose + Ginsenoside Rg1 <=> UDP + Notoginsenoside R1

20426. R24661
   S-Adenosyl-L-methionine|S-Adenosylmethionine|AdoMet|SAM| + Notoginsenoside R1 <=> S-Adenosyl-L-homocysteine|S-Adenosylhomocysteine| + Ginsenoside Re

20427. R23385
   S-Adenosyl-L-methionine|S-Adenosylmethionine|AdoMet|SAM| + Columbamine <=> S-Adenosyl-L-homocysteine|S-Adenosylhomocysteine| + H+ + Palmatine

20428. R23386
   S-Adenosyl-L-methionine|S-Adenosylmethionine|AdoMet|SAM| + Propenoyl-CoA <=> S-Adenosyl-L-homocysteine|S-Adenosylhomocysteine| + H+ + 2-Methylprop-2-enoyl-CoA

20429. R23387
   S-Adenosyl-L-methionine|S-Adenosylmethionine|AdoMet|SAM| + Propenoyl-CoA <=> S-Adenosyl-L-homocysteine|S-Adenosylhomocysteine| + H+ + Crotonoyl-CoA

20430. R23389
   S-Adenosyl-L-methionine|S-Adenosylmethionine|AdoMet|SAM| + Gentamicin C1a <=> S-Adenosyl-L-homocysteine|S-Adenosylhomocysteine| + H+ + Gentamicin C2

20431. R23751
   S-Adenosyl-L-methionine|S-Adenosylmethionine|AdoMet|SAM| + Gentamicin C2 <=> S-Adenosyl-L-homocysteine|S-Adenosylhomocysteine| + H+ + Gentamicin C1

20432. R23390
   S-Adenosyl-L-methionine|S-Adenosylmethionine|AdoMet|SAM| + Gentamicin C1a <=> S-Adenosyl-L-homocysteine|S-Adenosylhomocysteine| + H+ + Gentamicin C2b

20433. R9939
   Formaldehyde + Gentamicin C1a + FADH2 <=> H2O + FAD + Gentamicin C2b

20434. R25117
   S-Adenosyl-L-methionine|S-Adenosylmethionine|AdoMet|SAM| + Gentamicin C2b <=> S-Adenosyl-L-homocysteine|S-Adenosylhomocysteine| + Gentamicin C1

20435. R23391
   S-Adenosyl-L-methionine|S-Adenosylmethionine|AdoMet|SAM| + 2-Aminoadenosine <=> S-Adenosyl-L-homocysteine|S-Adenosylhomocysteine| + H+ + 2-Methylaminoadenosine

20436. R23393
   S-Adenosyl-L-methionine|S-Adenosylmethionine|AdoMet|SAM| + Estradiol-17beta <=> S-Adenosyl-L-homocysteine|S-Adenosylhomocysteine| + H+ + 17alpha-Methylestradiol

20437. R13630
   NADPH + Oxygen + H+ + 17beta-Methylestra-1,3,5(10)-trien-3-ol <=> H2O + NADP+|NADP|Nicotinamideadenine dinucleotide phosphate|beta-Nicotinamideadenine dinucleotide phosphate|TPN|Triphosphopyridinenucleotide| + 17alpha-Methylestradiol

20438. R15825
   NADH|DPNH|Reducednicotinamide adenine dinucleotide| + Oxygen + H+ + 17beta-Methylestra-1,3,5(10)-trien-3-ol <=> H2O + NAD+|NAD|Nicotinamideadenine dinucleotide|DPN|Diphosphopyridinenucleotide|Nadide| + 17alpha-Methylestradiol

20439. R20114
   Oxygen + 2 H+ + 17beta-Methylestra-1,3,5(10)-trien-3-ol <=> H2O + 17alpha-Methylestradiol

20440. R24268
   S-Adenosyl-L-methionine|S-Adenosylmethionine|AdoMet|SAM| + Estradiol-17beta <=> S-Adenosyl-L-homocysteine|S-Adenosylhomocysteine| + 17alpha-Methylestradiol

20441. R23395
   S-Adenosyl-L-methionine|S-Adenosylmethionine|AdoMet|SAM| + Indole-3-acetate <=> S-Adenosyl-L-homocysteine|S-Adenosylhomocysteine| + H+ + Methyl (indol-3-yl)acetate

20442. R26241
   5,6,7,8-Tetrahydromethanopterin|H4MPT|Tetrahydromethanopterin| + Methyl (indol-3-yl)acetate <=> Indole-3-acetate + 5-Methyl-5,6,7,8-tetrahydromethanopterin|5-Methyltetrahydromethanopterin|5-Methyl-H4MPT|

20443. R26096
   Sarcosine + 5,6,7,8-Tetrahydromethanopterin|H4MPT|Tetrahydromethanopterin| <=> Glycine + 5-Methyl-5,6,7,8-tetrahydromethanopterin|5-Methyltetrahydromethanopterin|5-Methyl-H4MPT|

20444. R26097
   Creatine + 5,6,7,8-Tetrahydromethanopterin|H4MPT|Tetrahydromethanopterin| <=> Guanidinoacetate + 5-Methyl-5,6,7,8-tetrahydromethanopterin|5-Methyltetrahydromethanopterin|5-Methyl-H4MPT|

20445. R26098
   Feruloyl-CoA + 5,6,7,8-Tetrahydromethanopterin|H4MPT|Tetrahydromethanopterin| <=> Caffeoyl-CoA + 5-Methyl-5,6,7,8-tetrahydromethanopterin|5-Methyltetrahydromethanopterin|5-Methyl-H4MPT|

20446. R23522
   S-Adenosyl-L-methionine|S-Adenosylmethionine|AdoMet|SAM| + Caffeoyl-CoA <=> S-Adenosyl-L-homocysteine|S-Adenosylhomocysteine| + H+ + Feruloyl-CoA

20447. R23396
   S-Adenosyl-L-methionine|S-Adenosylmethionine|AdoMet|SAM| + Sterigmatocystin <=> S-Adenosyl-L-homocysteine|S-Adenosylhomocysteine| + H+ + O-Methylsterigmatocystin

20448. R23397
   S-Adenosyl-L-methionine|S-Adenosylmethionine|AdoMet|SAM| + N-Acetylserotonin <=> S-Adenosyl-L-homocysteine|S-Adenosylhomocysteine| + H+ + Melatonin

20449. R14157
   NADPH + Oxygen + H+ + Melatonin <=> H2O + NADP+|NADP|Nicotinamideadenine dinucleotide phosphate|beta-Nicotinamideadenine dinucleotide phosphate|TPN|Triphosphopyridinenucleotide| + 6-Hydroxymelatonin

20450. R16354
   NADH|DPNH|Reducednicotinamide adenine dinucleotide| + Oxygen + H+ + Melatonin <=> H2O + NAD+|NAD|Nicotinamideadenine dinucleotide|DPN|Diphosphopyridinenucleotide|Nadide| + 6-Hydroxymelatonin

20451. R15220
   NADH|DPNH|Reducednicotinamide adenine dinucleotide| + Oxygen + H+ + Lupeol <=> H2O + NAD+|NAD|Nicotinamideadenine dinucleotide|DPN|Diphosphopyridinenucleotide|Nadide| + Betulin

20452. R15222
   NADH|DPNH|Reducednicotinamide adenine dinucleotide| + Oxygen + H+ + Hispidol <=> H2O + NAD+|NAD|Nicotinamideadenine dinucleotide|DPN|Diphosphopyridinenucleotide|Nadide| + Sulphuretin

20453. R15224
   NADH|DPNH|Reducednicotinamide adenine dinucleotide| + Oxygen + H+ + Isoliquiritigenin <=> H2O + NAD+|NAD|Nicotinamideadenine dinucleotide|DPN|Diphosphopyridinenucleotide|Nadide| + Naringenin chalcone

20454. R15225
   NADH|DPNH|Reducednicotinamide adenine dinucleotide| + Oxygen + H+ + Isoliquiritigenin <=> H2O + NAD+|NAD|Nicotinamideadenine dinucleotide|DPN|Diphosphopyridinenucleotide|Nadide| + Butein

20455. R15226
   NADH|DPNH|Reducednicotinamide adenine dinucleotide| + Oxygen + H+ + Luteolinidin <=> H2O + NAD+|NAD|Nicotinamideadenine dinucleotide|DPN|Diphosphopyridinenucleotide|Nadide| + Cyanidin

20456. R15227
   NADH|DPNH|Reducednicotinamide adenine dinucleotide| + Oxygen + H+ + Bikhaconitine <=> H2O + NAD+|NAD|Nicotinamideadenine dinucleotide|DPN|Diphosphopyridinenucleotide|Nadide| + Pseudoaconitine

20457. R15228
   NADH|DPNH|Reducednicotinamide adenine dinucleotide| + Oxygen + H+ + Delphinine <=> H2O + NAD+|NAD|Nicotinamideadenine dinucleotide|DPN|Diphosphopyridinenucleotide|Nadide| + Hypaconitine

20458. R15229
   NADH|DPNH|Reducednicotinamide adenine dinucleotide| + Oxygen + H+ + Hypaconitine <=> H2O + NAD+|NAD|Nicotinamideadenine dinucleotide|DPN|Diphosphopyridinenucleotide|Nadide| + Mesaconitine

20459. R15230
   NADH|DPNH|Reducednicotinamide adenine dinucleotide| + Oxygen + H+ + Indaconitine <=> H2O + NAD+|NAD|Nicotinamideadenine dinucleotide|DPN|Diphosphopyridinenucleotide|Nadide| + Aconitine

20460. R15231
   NADH|DPNH|Reducednicotinamide adenine dinucleotide| + Oxygen + H+ + Mesaconitine <=> H2O + NAD+|NAD|Nicotinamideadenine dinucleotide|DPN|Diphosphopyridinenucleotide|Nadide| + Beiwutine

20461. R15233
   NADH|DPNH|Reducednicotinamide adenine dinucleotide| + Oxygen + H+ + Pelargonin <=> H2O + NAD+|NAD|Nicotinamideadenine dinucleotide|DPN|Diphosphopyridinenucleotide|Nadide| + Cyanin

20462. R15234
   NADH|DPNH|Reducednicotinamide adenine dinucleotide| + Oxygen + H+ + Peonidin <=> H2O + NAD+|NAD|Nicotinamideadenine dinucleotide|DPN|Diphosphopyridinenucleotide|Nadide| + Petunidin

20463. R15235
   NADH|DPNH|Reducednicotinamide adenine dinucleotide| + Oxygen + H+ + Sulphuretin <=> H2O + NAD+|NAD|Nicotinamideadenine dinucleotide|DPN|Diphosphopyridinenucleotide|Nadide| + Maritimetin

20464. R15236
   NADH|DPNH|Reducednicotinamide adenine dinucleotide| + Oxygen + H+ + Sulphuretin <=> H2O + NAD+|NAD|Nicotinamideadenine dinucleotide|DPN|Diphosphopyridinenucleotide|Nadide| + Aureusidin

20465. R15237
   NADH|DPNH|Reducednicotinamide adenine dinucleotide| + Oxygen + H+ + Ailanthinone <=> H2O + NAD+|NAD|Nicotinamideadenine dinucleotide|DPN|Diphosphopyridinenucleotide|Nadide| + Glaucarubinone

20466. R15238
   NADH|DPNH|Reducednicotinamide adenine dinucleotide| + Oxygen + H+ + Castelanone <=> H2O + NAD+|NAD|Nicotinamideadenine dinucleotide|DPN|Diphosphopyridinenucleotide|Nadide| + Soularubinone

20467. R15239
   NADH|DPNH|Reducednicotinamide adenine dinucleotide| + Oxygen + H+ + Chaparrinone <=> H2O + NAD+|NAD|Nicotinamideadenine dinucleotide|DPN|Diphosphopyridinenucleotide|Nadide| + Glaucarubolone

20468. R15240
   NADH|DPNH|Reducednicotinamide adenine dinucleotide| + Oxygen + H+ + Obacunone <=> H2O + NAD+|NAD|Nicotinamideadenine dinucleotide|DPN|Diphosphopyridinenucleotide|Nadide| + Zapoterin

20469. R15241
   NADH|DPNH|Reducednicotinamide adenine dinucleotide| + Oxygen + H+ + Cucurbitacin B <=> H2O + NAD+|NAD|Nicotinamideadenine dinucleotide|DPN|Diphosphopyridinenucleotide|Nadide| + Cucurbitacin A

20470. R15242
   NADH|DPNH|Reducednicotinamide adenine dinucleotide| + Oxygen + H+ + Cucurbitacin L <=> H2O + NAD+|NAD|Nicotinamideadenine dinucleotide|DPN|Diphosphopyridinenucleotide|Nadide| + Cucurbitacin J

20471. R15243
   NADH|DPNH|Reducednicotinamide adenine dinucleotide| + Oxygen + H+ + Brassinolide <=> H2O + NAD+|NAD|Nicotinamideadenine dinucleotide|DPN|Diphosphopyridinenucleotide|Nadide| + 25-Hydroxy-24-epi-brassinolide

20472. R15244
   NADH|DPNH|Reducednicotinamide adenine dinucleotide| + Oxygen + H+ + Brassinolide <=> H2O + NAD+|NAD|Nicotinamideadenine dinucleotide|DPN|Diphosphopyridinenucleotide|Nadide| + 26-Hydroxy-24-epi-brassinolide

20473. R15246
   NADH|DPNH|Reducednicotinamide adenine dinucleotide| + Oxygen + H+ + Ponasterone A <=> H2O + NAD+|NAD|Nicotinamideadenine dinucleotide|DPN|Diphosphopyridinenucleotide|Nadide| + Ajugasterone C

20474. R15247
   NADH|DPNH|Reducednicotinamide adenine dinucleotide| + Oxygen + H+ + Ponasterone A <=> H2O + NAD+|NAD|Nicotinamideadenine dinucleotide|DPN|Diphosphopyridinenucleotide|Nadide| + Pterosterone

20475. R15249
   NADH|DPNH|Reducednicotinamide adenine dinucleotide| + Oxygen + H+ + Ponasterone A <=> H2O + NAD+|NAD|Nicotinamideadenine dinucleotide|DPN|Diphosphopyridinenucleotide|Nadide| + Inokosterone

20476. R15250
   NADH|DPNH|Reducednicotinamide adenine dinucleotide| + Oxygen + H+ + Bipindoside <=> H2O + NAD+|NAD|Nicotinamideadenine dinucleotide|DPN|Diphosphopyridinenucleotide|Nadide| + Sarmentoloside

20477. R15251
   NADH|DPNH|Reducednicotinamide adenine dinucleotide| + Oxygen + H+ + Convallatoxin <=> H2O + NAD+|NAD|Nicotinamideadenine dinucleotide|DPN|Diphosphopyridinenucleotide|Nadide| + alpha-Antiarin

20478. R15252
   NADH|DPNH|Reducednicotinamide adenine dinucleotide| + Oxygen + H+ + Cymarin <=> H2O + NAD+|NAD|Nicotinamideadenine dinucleotide|DPN|Diphosphopyridinenucleotide|Nadide| + Vernadigin

20479. R15253
   NADH|DPNH|Reducednicotinamide adenine dinucleotide| + Oxygen + H+ + Gitoxin <=> H2O + NAD+|NAD|Nicotinamideadenine dinucleotide|DPN|Diphosphopyridinenucleotide|Nadide| + Diginatin

20480. R15254
   NADH|DPNH|Reducednicotinamide adenine dinucleotide| + Oxygen + H+ + Helveticoside <=> H2O + NAD+|NAD|Nicotinamideadenine dinucleotide|DPN|Diphosphopyridinenucleotide|Nadide| + Convallatoxin

20481. R15255
   NADH|DPNH|Reducednicotinamide adenine dinucleotide| + Oxygen + H+ + Rhodexin A <=> H2O + NAD+|NAD|Nicotinamideadenine dinucleotide|DPN|Diphosphopyridinenucleotide|Nadide| + Bipindoside

20482. R15256
   NADH|DPNH|Reducednicotinamide adenine dinucleotide| + Oxygen + H+ + Rhodexin A <=> H2O + NAD+|NAD|Nicotinamideadenine dinucleotide|DPN|Diphosphopyridinenucleotide|Nadide| + Panogenin-3-o-alpha-L-rhamnopyranoside

20483. R13115
   NADPH + Oxygen + H+ + Rhodexin A <=> H2O + NADP+|NADP|Nicotinamideadenine dinucleotide phosphate|beta-Nicotinamideadenine dinucleotide phosphate|TPN|Triphosphopyridinenucleotide| + Panogenin-3-o-alpha-L-rhamnopyranoside

20484. R13809
   NADPH + Oxygen + H+ + Panogenin-3-o-alpha-L-rhamnopyranoside <=> H2O + NADP+|NADP|Nicotinamideadenine dinucleotide phosphate|beta-Nicotinamideadenine dinucleotide phosphate|TPN|Triphosphopyridinenucleotide| + Sarmentoloside

20485. R6408
   NADP+|NADP|Nicotinamideadenine dinucleotide phosphate|beta-Nicotinamideadenine dinucleotide phosphate|TPN|Triphosphopyridinenucleotide| + cis-1,2-Dihydroxy-1,2-dihydro-7-hydroxymethylnaphthalene <=> NADPH + H+ + 1,2-Dihydroxy-7-hydroxymethylnaphthalene

20486. R6432
   NADP+|NADP|Nicotinamideadenine dinucleotide phosphate|beta-Nicotinamideadenine dinucleotide phosphate|TPN|Triphosphopyridinenucleotide| + 11beta,16alpha,17alpha,21-Tetrahydroxy-9alpha-fluoropregn-4-ene-3,20-dione 16,17-acetonide <=> NADPH + H+ + Triamcinolone acetonide

20487. R13612
   NADPH + Oxygen + H+ + Descinolone acetonide <=> H2O + NADP+|NADP|Nicotinamideadenine dinucleotide phosphate|beta-Nicotinamideadenine dinucleotide phosphate|TPN|Triphosphopyridinenucleotide| + Triamcinolone acetonide

20488. R6472
   NADP+|NADP|Nicotinamideadenine dinucleotide phosphate|beta-Nicotinamideadenine dinucleotide phosphate|TPN|Triphosphopyridinenucleotide| + Dihydropicromycin <=> NADPH + H+ + Pikromycin

20489. R9449
   Oxygen + Dihydropicromycin <=> Hydrogen peroxide|H2O2|Oxydol| + Pikromycin

20490. R9438
   Oxygen + 5alpha-Androstane-3beta,17beta-diol diacetate <=> Hydrogen peroxide|H2O2|Oxydol| + Androst-4-ene-3beta,17beta-diol diacetate

20491. R9446
   Oxygen + 3beta-Hydroxy-5alpha-pregnan-20-one acetate <=> Hydrogen peroxide|H2O2|Oxydol| + Pregnenolone acetate

20492. R28632
   L-Serine + Pregnenolone acetate <=> O-Acetyl-L-serine + Pregnenolone

20493. R20488
   Oxygen + 2 H+ + Pregnenolone <=> H2O + 16-alpha-Hydroxypregnenolone

20494. R132282
   16-alpha-Hydroxypregnenolone <=> H2O + 16,17-Didehydropregnenolone

20495. R28627
   L-Serine + 16-Dehydropregnenolone acetate <=> O-Acetyl-L-serine + 16,17-Didehydropregnenolone

20496. R29724
   Phenol + 16-Dehydropregnenolone acetate <=> Phenyl acetate + 16,17-Didehydropregnenolone

20497. R30553
   Orthophosphate + 16-Dehydropregnenolone acetate <=> Acetyl phosphate + 16,17-Didehydropregnenolone

20498. R27375
   Orthophosphate + N-Acetylbialaphos <=> Acetyl phosphate + Bialaphos

20499. R27376
   Orthophosphate + N-Acetylphosphinothricin <=> Acetyl phosphate + L-2-Amino-4-(hydroxymethylphosphinyl)butanoate

20500. R27380
   Orthophosphate + 3-Acetamidopropanal <=> Acetyl phosphate + 3-Aminopropanal

20501. R27384
   Orthophosphate + N-alpha-Acetyl-L-2,4-diaminobutyrate <=> Acetyl phosphate + L-2,4-Diaminobutanoate

20502. R27387
   Orthophosphate + N1-Acetyl-tabtoxinine-beta-lactam <=> Acetyl phosphate + Tabtoxinine-beta-lactam

20503. R41271
   Acetyl-CoA|Acetylcoenzyme A| + Tabtoxinine-beta-lactam <=> CoA|CoenzymeA|CoA-SH| + N1-Acetyl-tabtoxinine-beta-lactam

20504. R27800
   CoA|CoenzymeA|CoA-SH| + 2-Hydroxyethyl methacrylate <=> Ethylene glycol + 2-Methylprop-2-enoyl-CoA

20505. R25564
   S-Adenosyl-L-methionine|S-Adenosylmethionine|AdoMet|SAM| + Ethylene glycol <=> S-Adenosyl-L-homocysteine|S-Adenosylhomocysteine| + Propane-1,2-diol

20506. R23399
   S-Adenosyl-L-methionine|S-Adenosylmethionine|AdoMet|SAM| + O-Phospho-L-serine <=> S-Adenosyl-L-homocysteine|S-Adenosylhomocysteine| + H+ + L-Threonine O-3-phosphate

20507. R23400
   S-Adenosyl-L-methionine|S-Adenosylmethionine|AdoMet|SAM| + Urea-1-carboxylate <=> S-Adenosyl-L-homocysteine|S-Adenosylhomocysteine| + H+ + Allophanic acid methyl ester

20508. R23401
   S-Adenosyl-L-methionine|S-Adenosylmethionine|AdoMet|SAM| + 3-Hydroxypropanoate <=> S-Adenosyl-L-homocysteine|S-Adenosylhomocysteine| + H+ + 3-Hydroxy-2-methylpropanoate

20509. R24202
   S-Adenosyl-L-methionine|S-Adenosylmethionine|AdoMet|SAM| + 3-Hydroxypropanoate <=> S-Adenosyl-L-homocysteine|S-Adenosylhomocysteine| + 3-Hydroxy-2-methylpropanoate

20510. R117732
   Acetyl-CoA|Acetylcoenzyme A| + 3-Hydroxy-2-methylpropanoate <=> Acetate + 3-Hydroxy-2-methylpropanoyl-CoA

20511. R14095
   NADPH + Oxygen + H+ + 2-Methylpropanoyl-CoA <=> H2O + NADP+|NADP|Nicotinamideadenine dinucleotide phosphate|beta-Nicotinamideadenine dinucleotide phosphate|TPN|Triphosphopyridinenucleotide| + 3-Hydroxy-2-methylpropanoyl-CoA

20512. R16647
   NADH|DPNH|Reducednicotinamide adenine dinucleotide| + Oxygen + H+ + 2-Methylpropanoyl-CoA <=> H2O + NAD+|NAD|Nicotinamideadenine dinucleotide|DPN|Diphosphopyridinenucleotide|Nadide| + 3-Hydroxy-2-methylpropanoyl-CoA

20513. R15257
   NADH|DPNH|Reducednicotinamide adenine dinucleotide| + Oxygen + H+ + Sarmentoloside <=> H2O + NAD+|NAD|Nicotinamideadenine dinucleotide|DPN|Diphosphopyridinenucleotide|Nadide| + Ouabain

20514. R13116
   NADPH + Oxygen + H+ + Sarmentoloside <=> H2O + NADP+|NADP|Nicotinamideadenine dinucleotide phosphate|beta-Nicotinamideadenine dinucleotide phosphate|TPN|Triphosphopyridinenucleotide| + Ouabain

20515. R19941
   Oxygen + 2 H+ + Sarmentoloside <=> H2O + Ouabain

20516. R6493
   NADPH + H+ + 4,4'-Diapolycopene <=> NADP+|NADP|Nicotinamideadenine dinucleotide phosphate|beta-Nicotinamideadenine dinucleotide phosphate|TPN|Triphosphopyridinenucleotide| + 4,4'-Diaponeurosporene

20517. R6566
   NADPH + H+ + 4,4'-Diaponeurosporene <=> NADP+|NADP|Nicotinamideadenine dinucleotide phosphate|beta-Nicotinamideadenine dinucleotide phosphate|TPN|Triphosphopyridinenucleotide| + 4,4'-Diapo-zeta-carotene

20518. R6565
   NADPH + H+ + 4,4'-Diapo-zeta-carotene <=> NADP+|NADP|Nicotinamideadenine dinucleotide phosphate|beta-Nicotinamideadenine dinucleotide phosphate|TPN|Triphosphopyridinenucleotide| + 4,4'-Diapophytofluene

20519. R9476
   Oxygen + 4,4'-Diapophytoene <=> Hydrogen peroxide|H2O2|Oxydol| + 4,4'-Diapophytofluene

20520. R9562
   Oxygen + 4,4'-Diapophytofluene <=> Hydrogen peroxide|H2O2|Oxydol| + 4,4'-Diapo-zeta-carotene

20521. R9563
   Oxygen + 4,4'-Diapo-zeta-carotene <=> Hydrogen peroxide|H2O2|Oxydol| + 4,4'-Diaponeurosporene

20522. R9477
   Oxygen + 4,4'-Diaponeurosporene <=> Hydrogen peroxide|H2O2|Oxydol| + 4,4'-Diapolycopene